Starch and sucrose metabolism in Hyphomonas neptunium ATCC 15444
Subsystem of KBase model GCF_000013025.1, a genome-scale metabolic model of Hyphomonas neptunium ATCC 15444. It holds 5 reactions and 4 genes.
The model file names no subsystems; reactions are grouped by the subsystem or pathway that their identifiers have in BiGG, VMH, KEGG or MetaCyc, so a group may be only a fragment of its pathway.

1. maltose glucohydrolase (rxn00022_c0), EC 3.2.1.20
   H2O + Maltose → 2 D-Glucose  (cytosol)
   Genes: HNE_RS12380 and HNE_RS08575
   KEGG R06084

2. alpha,alpha-Trehalose-6-phosphate phosphoglucohydrolase (rxn00606_c0), EC 3.2.1.122, 3.2.1.93
   D-Glucose + D-glucose-6-phosphate → H2O + Trehalose 6-phosphate  (cytosol)
   KEGG R06113

3. Trehalose-6-phosphate phosphohydrolase (rxn02004_c0), EC 3.1.3.12
   H2O + Trehalose 6-phosphate → Phosphate + TRHL  (cytosol)
   Genes: HNE_RS07790
   KEGG R06228

4. cellobiose glucohydrolase (rxn00020_c0), EC 3.2.1.21
   H2O + CELB → 2 beta-D-Glucose  (cytosol)
   Genes: HNE_RS12090
   KEGG R06092

5. cellobiose glucohydrolase (rxn00222_c0), EC 3.2.1.21, 3.2.1.74
   H2O + CELB → 2 D-Glucose  (cytosol)
   Genes: HNE_RS12090
   KEGG R06104

Genes: HNE_RS12380, HNE_RS08575, HNE_RS12090, HNE_RS07790